Cyanoamino acid metabolism in Clostridium paraputrificum (metagenomic species pangenome msp_0347)
Subsystem of Gut microbiome atlas model msp_0347, a genome-scale metabolic model of Clostridium paraputrificum (metagenomic species pangenome msp_0347). It holds 5 reactions.
The model file names no subsystems; reactions are grouped by the subsystem or pathway that their identifiers have in BiGG, VMH, KEGG or MetaCyc, so a group may be only a fragment of its pathway.

reaction | equation | compartment | EC | gene rule | PMID
rxn01377: gamma-Amino-gamma-cyanobutanoate aminohydrolase | NH3 + L-Glutamate -> 2 H2O + H+ + 4-Amino-4-cyanobutanoic acid | cytosol | 3.5.5.1 | - | -
rxn02139: amygdalin beta-glucosidase | H2O + (R)-Amygdalin -> D-Glucose + (R)-Prunasin | cytosol | 3.2.1.117 | - | -
rxn01860: (R)-Prunasin beta-D-glucohydrolase | H2O + (R)-Prunasin -> D-Glucose + Mandelonitrile | cytosol | 3.2.1.118 | - | -
rxn02525: alpha-Aminopropiononitrile aminohydrolase | NH3 + Alanine -> 2 H2O + H+ + alpha-Aminopropiononitrile | cytosol | 3.5.5.1 | - | -
rxn09519: nitrilase | NH3 + L-Alanine -> 2 H2O + H+ + alpha-Aminopropiononitrile | cytosol | 3.5.5.1 | - | -